No description (dengxiao01/model_contorl): Reactions with no subsystem
Organism: Aspergillus fumigatus Af293
100 reactions and 128 genes.

reaction | equation | compartment | EC | gene rule | PMID
mnxr106360 | H(+) + 2 3,4,5-trihydroxybenzoate <=> digallate + H2O | generic compartment 1 | 3.1.1.20 | faeB-1;AFUA_6G00450 or faeB-2;AFUA_6G09040 | -
mnxr113053 | diphosphate + 7-(3-methylbut-2-enyl)-L-tryptophan <=> dimethylallyl diphosphate + L-tryptophan | generic compartment 1 | 2.5.1.80 | etpPT;AFUA_3G12930 | -
mnxr113982 | brevianamide F + 2 diphosphate + 2 H(+) + 2 AMP <=> L-proline + 2 ATP + L-tryptophan | generic compartment 1 | - | NRPS13;ftmA;pesN;AFUA_8G00170 | -
mnxr114106 | NADH + O2 + L-ornithine <=> N(5)-hydroxy-L-ornithine + NAD(+) + H2O | generic compartment 1 | 1.14.13.196 | sidA;Afu2g07680 | -
mnxr168920 | 2 [Fe(II)-cytochrome b5] + NAD(+) <=> 2 [Fe(III)-cytochrome b5] + NADH | generic compartment 1 | 1.6.2.2 | mcr1;AFUA_1G04540 or cbr1;AFUA_2G14060 | -
mnxr170044 | 5,6-dihydrouridine(47) in tRNA + NAD(+) <=> uridine(47) in tRNA + NADH | generic compartment 1 | 1.3.1.89 | dus3;AFUA_1G14770 | -
mnxr170043 | 5,6-dihydrouridine(47) in tRNA + NADP(+) <=> uridine(47) in tRNA + NADPH | generic compartment 1 | 1.3.1.89 | dus3;AFUA_1G14770 | -
mnxr170560 | [ADP-thiazole synthase]-L-cysteine + glycine + NAD(+) <=> [ADP-thiazole synthase]-dehydroalanine + nicotinamide + ADP-5-ethyl-4-methylthiazole-2-carboxylate + 3 H2O | generic compartment 1 | 2.4.2.60 | thiA;AFUA_6G08360 | -
mnxr171576 | a 5'-end phospho-ribonucleoside in mRNA + NAD(+) <=> a 5'-end NAD(+)-phospho-ribonucleoside in mRNA + H2O | generic compartment 1 | - | rai1;AFUA_6G05060 | -
mnxr147908 | Scytalone <=> 1,3,8-trihydroxynaphthalene + H2O | generic compartment 1 | 4.2.1.94 | arp1;AFUA_2G17580 | -
mnxr165395 | [DNA-directed RNA polymerase] + ATP <=> phospho-[DNA-directed RNA polymerase] + ADP | generic compartment 1 | 2.7.11.23 | bur1;AFUA_5G05510 or ssn3;cdk8;AFUA_3G13990 | -
mnxr165476 | CO2 + an aldehyde <=> a 2-oxocarboxylate | generic compartment 1 | 4.1.1.1 | pdcA;AFUA_3G11070 | -
mnxr165507 | holo-[ACP] + adenosine 3',5'-bisphosphate <=> apo-[ACP] + CoA | generic compartment 1 | 2.7.8.7 | pptA;AFUA_2G08590 or pptB;AFUA_4G04040 | -
mnxr165646 | [eIF5A protein]-deoxyhypusine + AH2 + O2 <=> [eIF5A protein]-hypusine + A + H2O | generic compartment 1 | 1.14.99.29 | lia1;AFUA_2G05490 | -
mnxr168196 | Mo-molybdopterin + AH2 + L-cysteine <=> L-alanine + A + thio-Mo-molybdopterin + H2O | generic compartment 1 | 2.8.1.9 | hxB;AFUA_4G08990 | -
mnxr169250 | S-sulfanyl-L-cysteinyl-[cysteine desulfurase] + [molybdopterin-synthase sulfur-carrier protein]-C-terminal Gly-Gly-AMP + AH2 <=> L-cysteinyl-[cysteine desulfurase] + [molybdopterin-synthase sulfur-carrier protein]-C-terminal Gly-NH-CH2-C(O)SH + A + AMP | generic compartment 1 | 2.8.1.11 | uba4;cnxF;AFUA_5G10480 | -
mnxr166479 | 2 [molybdopterin-synthase sulfur-carrier protein]-C-terminal Gly-NH-CH2-C(O)SH + cyclic pyranopterin phosphate + H2O <=> 2 [molybdopterin-synthase sulfur-carrier protein]-C-terminal Gly-Gly + molybdopterin | generic compartment 1 | 2.8.1.12 | cnxH;AFUA_3G07370 | -
mnxr168369 | [molybdopterin-synthase sulfur-carrier protein]-C-terminal Gly-Gly-AMP + diphosphate <=> [molybdopterin-synthase sulfur-carrier protein]-C-terminal Gly-Gly + ATP | generic compartment 1 | 2.7.7.80 | uba4;cnxF;AFUA_5G10480 | -
mnxr189470 | AH2 + H2O2 <=> A + 2 H2O | generic compartment 1 | 1.11.1.21 | katG;CAT2;AFUA_8G01670 | -
mnxr190334 | AH2 + 2-oxoglutarate + 2 O2 + fumitremorgin B <=> CO2 + succinate + A + verruculogen + H2O | generic compartment 1 | 1.14.11.38 | ftmOx1;ftmF;AFUA_8G00230 | -
mnxr168107 | L-lysyl(36)-[histone H3] + 2 CO2 + 2 succinate + 2 formaldehyde <=> N(6),N(6)-dimethyl-L-lysyl(36)-[histone H3] + 2 2-oxoglutarate + 2 O2 | generic compartment 1 | 1.14.11.27 | jhd1;AFUA_2G05970 | -
mnxr194180 | 3 (S)-S-adenosyl-L-methionine + acetyl-CoA + AH2 + 3 malonyl-CoA <=> 3 S-adenosyl-L-homocysteine + fumigermin + 3 CO2 + A + 4 CoA + H2O | generic compartment 1 | - | fgnA;AFUA_1G01010 | -
mnxr131227 | (S)-S-adenosyl-L-methionine + lanosterol <=> S-adenosyl-L-homocysteine + H(+) + eburicol | generic compartment 1 | 2.1.1.41 | erg6;AFUA_4G03630 | -
mnxr165448 | (S)-S-adenosyl-L-methionine + a 1,2-diacyl-sn-glycero-3-phosphoethanolamine <=> S-adenosyl-L-homocysteine + 1,2-diacyl-sn-glycero-3-phospho-N-methylethanolamine | generic compartment 1 | 2.1.1.17 | cho2;AFUA_2G15970 | -
mnxr167225 | guanosine(37) in tRNA + (S)-S-adenosyl-L-methionine <=> N(1)-methylguanosine(37) in tRNA + S-adenosyl-L-homocysteine | generic compartment 1 | 2.1.1.228 | trm5;AFUA_3G08030 | -
mnxr167226 | 7-[(3S)-3-amino-3-carboxypropyl]wyosine(37) in tRNA(Phe) + (S)-S-adenosyl-L-methionine <=> 7-[(3S)-(3-amino-3-methoxycarbonyl)propyl]wyosine(37) in tRNA(Phe) + S-adenosyl-L-homocysteine | generic compartment 1 | 2.1.1.290 | ppm2;tyw4;AFUA_5G11670 | -
mnxr167270 | 7-[(3S)-(3-amino-3-methoxycarbonyl)propyl]wyosine(37) in tRNA(Phe) + (S)-S-adenosyl-L-methionine + CO2 <=> wybutosine(37) in tRNA(Phe) + S-adenosyl-L-homocysteine | generic compartment 1 | 2.3.1.231 | ppm2;tyw4;AFUA_5G11670 | -
mnxr168200 | diphthine methyl ester-[translation elongation factor 2] + 4 S-adenosyl-L-homocysteine <=> 2-[(3S)-amino-3-carboxypropyl]-L-histidyl-[translation elongation factor 2] + 4 (S)-S-adenosyl-L-methionine | generic compartment 1 | 2.1.1.314 | dph5;AfA31E11.010c;AFUA_1G14020 | -
mnxr167204 | L-histidyl-[translation elongation factor 2] + (S)-S-adenosyl-L-methionine <=> 2-[(3S)-amino-3-carboxypropyl]-L-histidyl-[translation elongation factor 2] + S-methyl-5'-thioadenosine | generic compartment 1 | 2.5.1.108 | dph1;AFUA_2G12440 or dph2;AFUA_6G07100 | -
mnxr165815 | 2 oxidized [2Fe-2S]-[ferredoxin] + [[Fe-S] cluster scaffold protein carrying a second [4Fe-4S](2+) cluster] + N(6)-octanoyl-L-lysyl-[protein] + 2 (S)-S-adenosyl-L-methionine <=> 2 reduced [2Fe-2S]-[ferredoxin] + (R)-N(6)-dihydrolipoyl-L-lysyl-[protein] + [[Fe-S] cluster scaffold protein] + 2 5'-deoxyadenosine + 2 hydrogen sulfide + 4 Fe(3+) + 2 L-methionine | generic compartment 1 | 2.8.1.8 | AFUA_3G06560 | -
mnxr168206 | N(7)-methylguanosine(46) in tRNA + S-adenosyl-L-homocysteine <=> guanosine(46) in tRNA + (S)-S-adenosyl-L-methionine | generic compartment 1 | 2.1.1.33 | trm8;AFUA_4G12280 | -
mnxr168269 | uridine(44) in tRNA(Ser) + (S)-S-adenosyl-L-methionine <=> 2'-O-methyluridine(44) in tRNA(Ser) + S-adenosyl-L-homocysteine | generic compartment 1 | 2.1.1.211 | trm44;AFUA_6G02570 | -
mnxr168280 | adenosine(58) in tRNA + (S)-S-adenosyl-L-methionine <=> N(1)-methyladenosine(58) in tRNA + S-adenosyl-L-homocysteine | generic compartment 1 | 2.1.1.220 | trm61;AFUA_5G09620 | -
mnxr168281 | guanosine(9) in tRNA + (S)-S-adenosyl-L-methionine <=> N(1)-methylguanosine(9) in tRNA + S-adenosyl-L-homocysteine | generic compartment 1 | 2.1.1.221 | trm10;AFUA_3G08760 | -
mnxr169239 | [phosphatase 2A protein]-C-terminal L-leucine + (S)-S-adenosyl-L-methionine <=> [phosphatase 2A protein]-C-terminal L-leucine methyl ester + S-adenosyl-L-homocysteine | generic compartment 1 | 2.1.1.233 | ppm1;AfA19D12.070;AFUA_1G13930 | -
mnxr169240 | [phosphatase 2A protein]-C-terminal L-leucine + methanol <=> [phosphatase 2A protein]-C-terminal L-leucine methyl ester + H2O | generic compartment 1 | 3.1.1.89 | ppe1;AFUA_1G03080 | -
mnxr169252 | a ribonucleotide in rRNA + (S)-S-adenosyl-L-methionine <=> a 2'-O-methylribonucleotide in rRNA + S-adenosyl-L-homocysteine | generic compartment 1 | - | spb1;AFUA_5G12100 | -
mnxr171471 | N(6),N(6),N(6)-trimethyl-L-lysyl(4)-[histone H3] + 3 S-adenosyl-L-homocysteine <=> L-lysyl(4)-[histone H3] + 3 (S)-S-adenosyl-L-methionine | generic compartment 1 | 2.1.1.354 | set1;AFUA_6G06335 | -
mnxr171487 | N(6),N(6),N(6)-trimethyl-L-lysyl(36)-[histone H3] + 3 S-adenosyl-L-homocysteine <=> L-lysyl(36)-[histone H3] + 3 (S)-S-adenosyl-L-methionine | generic compartment 1 | 2.1.1.359 | set2;AFUA_5G06000 | -
mnxr171488 | L-lysyl(79)-[histone H3] + 3 (S)-S-adenosyl-L-methionine <=> N(6),N(6),N(6)-trimethyl-L-lysyl(79)-[histone H3] + 3 S-adenosyl-L-homocysteine | generic compartment 1 | 2.1.1.360 | dot1;AFUA_5G12110 | -
mnxr171522 | L-methionyl-[protein] + (S)-S-adenosyl-L-methionine <=> S-methyl-L-methionyl-[protein] + S-adenosyl-L-homocysteine | generic compartment 1 | - | laeA;AFUA_1G14660 | -
mnxr194279 | L-lysyl(20)-[histone H4] + 3 (S)-S-adenosyl-L-methionine <=> N(6),N(6),N(6)-trimethyl-L-lysyl(20)-[histone H4] + 3 S-adenosyl-L-homocysteine | generic compartment 1 | 2.1.1.372 | set9;AFUA_2G08510 | -
mnxr194696 | (S)-S-adenosyl-L-methionine + a 5'-end (5'-triphosphoguanosine)-(ribonucleoside) in mRNA <=> S-adenosyl-L-homocysteine + a 5'-end (N(7)-methyl 5'-triphosphoguanosine)-ribonucleoside in mRNA | generic compartment 1 | 2.1.1.56 | abd1;AFUA_6G07690 | -
mnxr165648 | [(1->4)-alpha-D-galacturonosyl](n) + H2O <=> [(1->4)-alpha-D-galacturonosyl](n-1) + alpha-D-galacturonate | generic compartment 1 | 3.2.1.67 | pgaX;AFUA_6G02980 or pgxB;AFUA_8G02630 or pgxC;AFUA_3G08680 | -
mnxr165698 | a phosphate monoester + H2O <=> a ribonucleoside + phosphate | generic compartment 1 | 3.1.3.1, 3.1.3.2 | phoA;AFUA_1G03570 | -
mnxr166063 | D-glucuronate + a ribonucleoside <=> an alpha-D-glucuronoside + H2O | generic compartment 1 | 3.2.1.139 | aguA;AFUA_5G14380 | -
mnxr171840 | [thioredoxin]-dithiol + a hydroperoxide <=> [thioredoxin]-disulfide + a ribonucleoside + H2O | generic compartment 1 | 1.11.1.24 | aspf3;AFUA_6G02280 | -
mnxr165710 | a 1-acyl-sn-glycero-3-phosphocholine + H2O <=> sn-glycerol 3-phosphocholine + a fatty acid | generic compartment 1 | 3.1.1.5 | nte1;AFUA_4G03000 or plb1;AFUA_4G08720 or plb2;AFUA_5G01340 or plb3;AFUA_3G14680 | -
mnxr165506 | a fatty acid + a diacylglycerol <=> a triacylglycerol + H2O | generic compartment 1 | 3.1.1.3, 3.1.1.34, 3.1.1.79 | atg15;AFUA_2G10900 | -
mnxr165742 | N-terminal glycyl-[protein] + tetradecanoyl-CoA <=> N-tetradecanoylglycyl-[protein] + CoA | generic compartment 1 | 2.3.1.97 | nmt1;AFUA_4G08070 | -
mnxr165804 | RX + glutathione <=> a halide anion + an S-substituted glutathione | generic compartment 1 | 2.5.1.18 | gliG;AFUA_6G09690 | -
mnxr165814 | 2 [Fe(II)cytochrome c] + H2O2 <=> 2 [Fe(III)cytochrome c] + 2 H2O | generic compartment 1 | 1.11.1.5 | ccp1;AFUA_4G09110 | -
mnxr165818 | [(1->4)-N-acetyl-beta-D-glucosaminyl](n) + UDP-N-acetyl-alpha-D-glucosamine <=> [(1->4)-N-acetyl-beta-D-glucosaminyl](n+1) + UDP | generic compartment 1 | 2.4.1.16 | chsC;AFUA_5G00760 or chsD;AfA5C5.045;AFUA_1G12600 or chsG;AFUA_3G14420 | -
mnxr165884 | L-glutamyl-tRNA(Gln) + L-glutamine + ATP + H2O <=> ADP + L-glutamate + L-Glutaminyl-tRNA(Gln) + phosphate | generic compartment 1 | 6.3.5.7 | AFUA_3G04130 or AFUA_3G11440 | -
mnxr165918 | O-phospho-L-seryl-[protein] + ADP <=> L-seryl-[protein] + ATP | generic compartment 1 | 2.7.11.1, 2.7.11.11, 2.7.11.12, 2.7.11.13, 2.7.11.17, 2.7.11.21, 2.7.11.22, 2.7.11.24, 2.7.11.25, 2.7.12.1, 2.7.12.2 | atg1;AFUA_4G09050 or tel1;AFUA_5G12660 or bud32;AFUA_3G14290 or bur1;AFUA_5G05510 or hog1;hogA;osm1;sakA;AfA5C11.10;AFUA_1G12940 or mpkC;AFUA_5G09100 or ssn3;cdk8;AFUA_3G13990 or ste20;AFUA_2G04680 | -
mnxr166103 | O-phospho-L-seryl-[protein] + H2O <=> L-seryl-[protein] + phosphate | generic compartment 1 | 3.1.3.16 | cnaA;AFUA_5G09360 or ssu72;AFUA_2G03760 | -
mnxr165929 | ATP + a ribonucleoside 5'-diphosphate <=> ADP + a ribonucleoside 5'-triphosphate | generic compartment 1 | 2.7.4.6 | ndk1;AFUA_5G03490 | -
mnxr166314 | diphosphate + a ribonucleoside 5'-phosphate <=> a ribonucleoside 5'-triphosphate + H2O | generic compartment 1 | 3.6.1.9 | AFUA_5G05560 | -
mnxr165995 | an ethanediol <=> an epoxide + H2O | generic compartment 1 | 3.3.2.10 | AFUA_2G07520 | -
mnxr166009 | L-cysteinyl-[protein] + hexadecanoate <=> S-hexadecanoyl-L-cysteinyl-[protein] + H2O | generic compartment 1 | 3.1.2.22 | AFUA_6G02780 | -
mnxr167195 | L-cysteinyl-[protein] + hexadecanoyl-CoA <=> S-hexadecanoyl-L-cysteinyl-[protein] + CoA | generic compartment 1 | 2.3.1.225 | akr1;sidR;AFUA_2G07670 or erf2;AFUA_3G06470 or pfa3;AFUA_2G16480 or pfa4;AFUA_8G05830 or pfa5;AFUA_5G08740 or swf1;AFUA_6G07570 | -
mnxr166233 | ATP + D-hexose <=> ADP + D-hexose 6-phosphate | generic compartment 1 | 2.7.1.1 | hxkA;AFUA_7G04040 | -
mnxr166269 | N-acetyl-alpha-D-glucosaminyl-diphosphodolichol + UDP-N-acetyl-alpha-D-glucosamine <=> N,N'-diacetylchitobiosyl diphosphodolichol + UDP | generic compartment 1 | 2.4.1.141 | alg13;AFUA_4G13400 | -
mnxr166319 | 2 oxidized [cytochrome P450] + NADPH <=> 2 reduced [cytochrome P450] + NADP(+) | generic compartment 1 | 1.6.2.4 | cprA;AFUA_6G10990 | -
mnxr169265 | a very-long-chain 3-oxoacyl-CoA + NADPH <=> NADP(+) + a (3R)-3-hydroxyacyl-CoA | generic compartment 1 | 1.1.1.330 | AFUA_2G11540 | -
mnxr194255 | 4-hydroxy-3-[(2E,6E)-farnesyl]-6-(pyridin-3-yl)-2H-pyran-2-one + H(+) + O2 + NADPH <=> 2-oxo-3-[(8S)-epoxy-(2E,6E)-farnesyl]-6-(pyridin-3-yl)-2H-pyran-4-olate + NADP(+) + H2O | generic compartment 1 | - | pyr5;AFUA_6G13970 | -
mnxr194256 | 2-oxo-3-[(8S)-epoxy-(2E,6E)-farnesyl]-6-(pyridin-3-yl)-2H-pyran-4-olate + H(+) <=> deacetylpyripyropene E | generic compartment 1 | - | pyr4;AFUA_6G13950 | -
mnxr166584 | alpha-D-Man-(1->2)-alpha-D-Man-(1->2)-alpha-D-Man-(1->3)-[alpha-D-Man-(1->6)]-beta-D-Man-(1->4)-beta-D-GlcNAc-(1->4)-alpha-D-GlcNAc-diphosphodolichol + dolichyl beta-D-mannosyl phosphate <=> alpha-D-Man-(1->2)-alpha-D-Man-(1->2)-alpha-D-Man-(1->3)-[alpha-D-Man-(1->3)-alpha-D-Man-(1->6)]-beta-D-Man-(1->4)-beta-D-GlcNAc-(1->4)-alpha-D-GlcNAc-diphosphodolichol + dolichyl phosphate | generic compartment 1 | 2.4.1.258 | alg3;AFUA_5G11990 | -
mnxr166588 | alpha-D-Glc-(1->3)-alpha-D-Glc-(1->3)-alpha-D-Man-(1->2)-alpha-D-Man-(1->2)-alpha-D-Man-(1->3)-[alpha-D-Man-(1->2)-alpha-D-Man-(1->3)-[alpha-D-Man-(1->2)-alpha-D-Man-(1->6)]-alpha-D-Man-(1->6)]-beta-D-Man-(1->4)-beta-D-GlcNAc-(1->4)-alpha-D-GlcNAc-diphosphodolichol + dolichyl beta-D-glucosyl phosphate <=> alpha-D-Glc-(1->2)-alpha-D-Glc-(1->3)-alpha-D-Glc-(1->3)-alpha-D-Man-(1->2)-alpha-D-Man-(1->2)-alpha-D-Man-(1->3)-[alpha-D-Man-(1->2)-alpha-D-Man-(1->3)-[alpha-D-Man-(1->2)-alpha-D-Man-(1->6)]-alpha-D-Man-(1->6)]-beta-D-Man-(1->4)-beta-D-GlcNAc-(1->4)-alpha-D-GlcNAc-diphosphodolichol + dolichyl phosphate | generic compartment 1 | 2.4.1.256 | alg10;AFUA_2G11080 | -
mnxr167114 | reduced [NADPH--hemoprotein reductase] + tryprostatin B + O2 <=> oxidized [NADPH--hemoprotein reductase] + 6-hydroxytryprostatin B + H2O | generic compartment 1 | 1.14.14.118 | ftmP450-1;ftmC;AFUA_8G00190 | -
mnxr167116 | reduced [NADPH--hemoprotein reductase] + tryprostatin A + O2 <=> oxidized [NADPH--hemoprotein reductase] + fumitremorgin C + 2 H2O | generic compartment 1 | 1.14.19.71 | ftmP450-2;ftmE;AFUA_8G00220 | -
mnxr167117 | 2 reduced [NADPH--hemoprotein reductase] + fumitremorgin C + 2 O2 <=> 2 oxidized [NADPH--hemoprotein reductase] + 12alpha,13alpha-dihydroxyfumitremorgin C + 2 H2O | generic compartment 1 | 1.14.14.119 | ftmP450-3;ftmG;AFUA_8G00240 | -
mnxr170193 | 3 reduced [NADPH--hemoprotein reductase] + a 14alpha-methyl steroid + 3 O2 <=> 3 oxidized [NADPH--hemoprotein reductase] + a Delta(14) steroid + formate + 4 H2O | generic compartment 1 | 1.14.14.154 | cyp51A;erg11A;AFUA_4G06890 or cyp51B;AFUA_7G03740 | -
mnxr167256 | adenosine(37) in tRNA + L-threonylcarbamoyladenylate <=> N(6)-L-threonylcarbamoyladenosine(37) in tRNA + AMP | generic compartment 1 | 2.3.1.234 | kae1;AFUA_6G04510 | -
mnxr168549 | ATP + a 2'-deoxyribonucleoside 5'-diphosphate <=> ADP + a 2'-deoxyribonucleoside 5'-triphosphate | generic compartment 1 | 2.7.4.6 | ndk1;AFUA_5G03490 | -
mnxr166212 | DNA(n) + a 2'-deoxyribonucleoside 5'-triphosphate <=> DNA(n+1) + diphosphate | generic compartment 1 | 2.7.7.31, 2.7.7.49, 2.7.7.7 | pol2;AFUA_3G09560 | -
mnxr168550 | diphosphate + a 2'-deoxyribonucleoside 5'-phosphate <=> a 2'-deoxyribonucleoside 5'-triphosphate + H2O | generic compartment 1 | 3.6.1.9 | AFUA_5G05560 | -
mnxr168774 | N(6)-acetyl-L-lysyl-[protein] + CoA <=> L-lysyl-[protein] + acetyl-CoA | generic compartment 1 | 2.3.1.48 | esa1;AFUA_2G05530 or hat1;AFUA_2G12030 | -
mnxr171848 | acetyl-CoA + 6 malonyl-CoA + 6 H(+) <=> YWA1 + 6 CO2 + 7 CoA + H2O | generic compartment 1 | - | alb1;pksP;AFUA_2G17600 | -
mnxr168913 | L-threonyl-[protein] + ATP <=> O-phospho-L-threonyl-[protein] + ADP | generic compartment 1 | 2.7.11.1, 2.7.11.11, 2.7.11.12, 2.7.11.13, 2.7.11.17, 2.7.11.21, 2.7.11.22, 2.7.11.24, 2.7.11.25, 2.7.12.1, 2.7.12.2 | atg1;AFUA_4G09050 or tel1;AFUA_5G12660 or bud32;AFUA_3G14290 or bur1;AFUA_5G05510 or hog1;hogA;osm1;sakA;AfA5C11.10;AFUA_1G12940 or mpkC;AFUA_5G09100 or ssn3;cdk8;AFUA_3G13990 or ste20;AFUA_2G04680 | -
mnxr168975 | L-threonyl-[protein] + phosphate <=> O-phospho-L-threonyl-[protein] + H2O | generic compartment 1 | 3.1.3.16 | cnaA;AFUA_5G09360 or ssu72;AFUA_2G03760 | -
mnxr168983 | pseudouridine in 5S rRNA <=> uridine in 5S rRNA | generic compartment 1 | - | cbf5;AFUA_5G05710 | -
mnxr169292 | 13-hydroperoxy-(9Z,11E)-octadecadienoate <=> (9Z,12Z)-octadecadienoate + O2 | generic compartment 1 | 1.13.11.12 | AFUA_4G02770 | -
mnxr169313 | 2 an L-alpha-amino acid <=> an L-aminoacyl-L-amino acid + H2O | generic compartment 1 | 3.4.13.19 | gliJ;AFUA_6G09650 | -
mnxr169619 | uridine in snRNA <=> pseudouridine in snRNA | generic compartment 1 | - | cbf5;AFUA_5G05710 | -
mnxr170620 | N(4)-(alpha-D-Man-(1->2)-alpha-D-Man-(1->2)-alpha-D-Man-(1->3)-[alpha-D-Man-(1->2)-alpha-D-Man-(1->3)-[alpha-D-Man-(1->2)-alpha-D-Man-(1->6)]-alpha-D-Man-(1->6)]-beta-D-Man-(1->4)-beta-D-GlcNAc-(1->4)-alpha-D-GlcNAc)-L-asparaginyl-[protein] (N-glucan mannose isomer 9A1,2,3B1,2,3) + 4 H2O <=> N(4)-(alpha-D-Man-(1->3)-[alpha-D-Man-(1->3)-[alpha-D-Man-(1->6)]-alpha-D-Man-(1->6)]-beta-D-Man-(1->4)-beta-D-GlcNAc-(1->4)-beta-D-GlcNAc)-L-asparaginyl-[protein] (N-glucan mannose isomer 5A1,2) + 4 beta-D-mannose | generic compartment 1 | 3.2.1.113 | mns1B;msdS;AFUA_1G14560 | -
mnxr170625 | N(4)-(alpha-D-Man-(1->2)-alpha-D-Man-(1->2)-alpha-D-Man-(1->3)-[alpha-D-Man-(1->3)-[alpha-D-Man-(1->2)-alpha-D-Man-(1->6)]-alpha-D-Man-(1->6)]-beta-D-Man-(1->4)-beta-D-GlcNAc-(1->4)-alpha-D-GlcNAc)-L-asparaginyl-[protein] (N-glucan mannose isomer 8A1,2,3B1,3) + 3 H2O <=> N(4)-(alpha-D-Man-(1->3)-[alpha-D-Man-(1->3)-[alpha-D-Man-(1->6)]-alpha-D-Man-(1->6)]-beta-D-Man-(1->4)-beta-D-GlcNAc-(1->4)-beta-D-GlcNAc)-L-asparaginyl-[protein] (N-glucan mannose isomer 5A1,2) + 3 beta-D-mannose | generic compartment 1 | 3.2.1.113 | mns1B;msdS;AFUA_1G14560 | -
mnxr170762 | a uridine in mRNA <=> a pseudouridine in mRNA | generic compartment 1 | - | cbf5;AFUA_5G05710 | -
mnxr171577 | a 5'-end phospho-ribonucleoside in mRNA + (N(7)-methyl 5'-triphospho-guanosine)-adenosine <=> a 5'-end (N(7)-methyl 5'-triphosphoguanosine)-adenosine-phospho-ribonucleoside in mRNA + H2O | generic compartment 1 | - | rai1;AFUA_6G05060 | -
mnxr171578 | a 5'-end phospho-ribonucleoside in mRNA + (N(7)-methyl 5'-triphospho-guanosine)-guanosine <=> a 5'-end (N(7)-methyl 5'-triphosphoguanosine)-guanosine-phospho-ribonucleoside in mRNA + H2O | generic compartment 1 | - | rai1;AFUA_6G05060 | -
mnxr191572 | citrate <=> D-threo-isocitrate | generic compartment 1 | 4.2.1.3 | acoA;Afu6g12930 | -
mnxr194231 | holo-[ACP] + 8 malonyl-CoA <=> atrochrysone carboxyl-[ACP] + 8 CO2 + 8 CoA + 2 H2O | generic compartment 1 | - | encA;AFUA_4G00210 or tpcC;tynC;AFUA_4G14560 | -
mnxr194232 | holo-[ACP] + atrochrysone carboxylate <=> atrochrysone carboxyl-[ACP] + H2O | generic compartment 1 | - | encB;AFUA_4G00220 or tpcB;tynB;AFUA_4G14570 | -
mnxr194252 | nicotinyl-CoA + diphosphate + AMP <=> nicotinate + ATP + CoA | generic compartment 1 | - | pyr1;AFUA_6G13920 | -
mnxr194253 | 2 malonyl-CoA + nicotinyl-CoA + H(+) <=> 4-hydroxy-6-(pyridin-3-yl)-2H-pyran-2-one + 2 CO2 + 3 CoA | generic compartment 1 | - | pyr2;AFUA_6G13930 | -
mnxr194254 | (2E,6E)-farnesyl diphosphate + 4-hydroxy-6-(pyridin-3-yl)-2H-pyran-2-one <=> 4-hydroxy-3-[(2E,6E)-farnesyl]-6-(pyridin-3-yl)-2H-pyran-2-one + diphosphate | generic compartment 1 | - | pyr6;AFUA_6G13980 | -
mnxr194639 | (2S,4S,5S)-2-amino-6-(3,4-dihydroxyphenyl)-4-hydroxy-5-(methylamino)hexanoyl-[peptidyl-carrier protein] + O2 <=> (2S,4S)-2-amino-4-[(3S)-7,8-dihydroxy-1,2,3,4-tetrahydroisoquinolin-3-yl]-4-hydroxybutanoyl-[peptidyl-carrier protein] + H2O2 | generic compartment 1 | - | fsqB;fmpA;AFUA_6G03440 | -
mnxr194659 | N-methyl-L-dopa + O2 <=> (3S)-7,8-dihydroxy-1,2,3,4-tetrahydroisoquinoline-3-carboxylate + H2O2 | generic compartment 1 | - | fsqB;fmpA;AFUA_6G03440 | -
mnxr194660 | N-methyl-D-dopa + O2 <=> (3R)-7,8-dihydroxy-1,2,3,4-tetrahydroisoquinoline-3-carboxylate + H2O2 | generic compartment 1 | - | fsqB;fmpA;AFUA_6G03440 | -
reac80699395 | [protein]-peptidylproline (omega=0) <=> [protein]-peptidylproline (omega=180) | generic compartment 1 | - | cwc27;AFUA_5G01890 or fpr1A;AFUA_6G12170 or fpr1B;AFUA_4G04020 or fpr2;AFUA_2G03870 or fpr4;AFUA_6G08580 or pin4;AFUA_1G05450 or cpr2;AFUA_4G07650 or cpr6;AFUA_2G02050 or cyp3;AFUA_8G03890 or cyp1;AFUA_6G02140 or cyp8;AFUA_5G13350 or cyp10;AFUA_6G10480 or cyp6;AFUA_7G02170 or rrd1;AFUA_6G08680 or rrd2;AfA34E6.015c;AFUA_1G13420 | -

Genes: faeB-1;AFUA_6G00450, faeB-2;AFUA_6G09040, etpPT;AFUA_3G12930, NRPS13;ftmA;pesN;AFUA_8G00170, sidA;Afu2g07680, erg6;AFUA_4G03630, arp1;AFUA_2G17580, bur1;AFUA_5G05510, ssn3;cdk8;AFUA_3G13990, cho2;AFUA_2G15970, pdcA;AFUA_3G11070, atg15;AFUA_2G10900, pptA;AFUA_2G08590, pptB;AFUA_4G04040, lia1;AFUA_2G05490, pgaX;AFUA_6G02980, pgxB;AFUA_8G02630, pgxC;AFUA_3G08680, phoA;AFUA_1G03570, nte1;AFUA_4G03000, plb1;AFUA_4G08720, plb2;AFUA_5G01340, plb3;AFUA_3G14680, nmt1;AFUA_4G08070, gliG;AFUA_6G09690, ccp1;AFUA_4G09110, AFUA_3G06560, chsC;AFUA_5G00760, chsD;AfA5C5.045;AFUA_1G12600, chsG;AFUA_3G14420, AFUA_3G04130, AFUA_3G11440, atg1;AFUA_4G09050, tel1;AFUA_5G12660, bud32;AFUA_3G14290, hog1;hogA;osm1;sakA;AfA5C11.10;AFUA_1G12940, mpkC;AFUA_5G09100, ste20;AFUA_2G04680, ndk1;AFUA_5G03490, AFUA_2G07520, AFUA_6G02780, aguA;AFUA_5G14380, cnaA;AFUA_5G09360, ssu72;AFUA_2G03760, pol2;AFUA_3G09560, hxkA;AFUA_7G04040, alg13;AFUA_4G13400, AFUA_5G05560, cprA;AFUA_6G10990, cnxH;AFUA_3G07370, alg3;AFUA_5G11990, alg10;AFUA_2G11080, ftmP450-1;ftmC;AFUA_8G00190, ftmP450-2;ftmE;AFUA_8G00220, ftmP450-3;ftmG;AFUA_8G00240, akr1;sidR;AFUA_2G07670, erf2;AFUA_3G06470, pfa3;AFUA_2G16480, pfa4;AFUA_8G05830, pfa5;AFUA_5G08740, swf1;AFUA_6G07570, dph1;AFUA_2G12440, dph2;AFUA_6G07100, trm5;AFUA_3G08030, ppm2;tyw4;AFUA_5G11670, kae1;AFUA_6G04510, jhd1;AFUA_2G05970, hxB;AFUA_4G08990, dph5;AfA31E11.010c;AFUA_1G14020, trm8;AFUA_4G12280, trm44;AFUA_6G02570, trm61;AFUA_5G09620, trm10;AFUA_3G08760, uba4;cnxF;AFUA_5G10480, esa1;AFUA_2G05530, hat1;AFUA_2G12030, mcr1;AFUA_1G04540, cbr1;AFUA_2G14060, cbf5;AFUA_5G05710, ppm1;AfA19D12.070;AFUA_1G13930, ppe1;AFUA_1G03080, spb1;AFUA_5G12100, AFUA_2G11540, AFUA_4G02770, gliJ;AFUA_6G09650, dus3;AFUA_1G14770, cyp51A;erg11A;AFUA_4G06890, cyp51B;AFUA_7G03740, thiA;AFUA_6G08360, mns1B;msdS;AFUA_1G14560, set1;AFUA_6G06335, set2;AFUA_5G06000, dot1;AFUA_5G12110, laeA;AFUA_1G14660, rai1;AFUA_6G05060, aspf3;AFUA_6G02280, alb1;pksP;AFUA_2G17600, katG;CAT2;AFUA_8G01670, ftmOx1;ftmF;AFUA_8G00230, acoA;Afu6g12930, fgnA;AFUA_1G01010, encA;AFUA_4G00210, tpcC;tynC;AFUA_4G14560, encB;AFUA_4G00220, tpcB;tynB;AFUA_4G14570, pyr1;AFUA_6G13920, pyr2;AFUA_6G13930, pyr6;AFUA_6G13980, pyr5;AFUA_6G13970, pyr4;AFUA_6G13950, set9;AFUA_2G08510, fsqB;fmpA;AFUA_6G03440, abd1;AFUA_6G07690, cwc27;AFUA_5G01890, fpr1A;AFUA_6G12170, fpr1B;AFUA_4G04020, fpr2;AFUA_2G03870, fpr4;AFUA_6G08580, pin4;AFUA_1G05450, cpr2;AFUA_4G07650, cpr6;AFUA_2G02050, cyp3;AFUA_8G03890, cyp1;AFUA_6G02140, cyp8;AFUA_5G13350, cyp10;AFUA_6G10480, cyp6;AFUA_7G02170, rrd1;AFUA_6G08680, rrd2;AfA34E6.015c;AFUA_1G13420